A KEGG organism pathway
Organism: Thermus parvatiensis (Prokaryotes > Bacteria > Deinococcota > Thermus)
Genes are placed on KEGG's reference pathway by orthology. The organism may not use every step.

[Reaction sequence 1 (genes listed for only part of it)]
1) 3,4-Dihydroxyphenylacetate => 2-Hydroxy-5-carboxymethylmuconate semialdehyde. Reaction R03303. No gene is listed for this step.
2) 2-Hydroxy-5-carboxymethylmuconate semialdehyde => 5-Carboxymethyl-2-hydroxymuconate. 2-Hydroxy-5-carboxymethylmuconate semialdehyde + NAD+ + H2O <=> 5-Carboxymethyl-2-hydroxymuconate + NADH + H+ (R04418, EC 1.2.1.60). Catalysed by 5-carboxymethyl-2-hydroxymuconic-semialdehyde dehydrogenase: AV541_05915.
3) 5-Carboxymethyl-2-hydroxymuconate => 5-Carboxy-2-oxohept-3-enedioate. Reaction R04379. No gene is listed for this step.
4) 5-Carboxy-2-oxohept-3-enedioate => 2-Hydroxyhepta-2,4-dienedioate. 5-Carboxy-2-oxohept-3-enedioate <=> 2-Hydroxyhepta-2,4-dienedioate + CO2 (R04380, EC 4.1.1.68). Catalysed by 5-oxopent-3-ene-1,2,5-tricarboxylate decarboxylase / 2-hydroxyhepta-2,4-diene-1,7-dioate isomerase: AV541_05920.
5) 2-Hydroxyhepta-2,4-dienedioate => 2-Oxohept-3-enedioate. 2-Oxohept-3-enedioate <=> 2-Hydroxyhepta-2,4-dienedioate (R04134, EC 5.3.3.-). Catalysed by 5-oxopent-3-ene-1,2,5-tricarboxylate decarboxylase / 2-hydroxyhepta-2,4-diene-1,7-dioate isomerase: AV541_05920.

[Further reactions]
- Catechol => 2-Hydroxymuconate semialdehyde. Catechol + Oxygen <=> 2-Hydroxymuconate semialdehyde (R00816, EC 1.13.11.2). Catalysed by catechol 2,3-dioxygenase: AV541_06725.
- 4-Methylcatechol => 2-Hydroxy-5-methyl-cis,cis-muconic semialdehyde. 4-Methylcatechol + Oxygen <=> 2-Hydroxy-5-methyl-cis,cis-muconic semialdehyde (R05295, EC 1.13.11.2). Catalysed by catechol 2,3-dioxygenase: AV541_06725.
- trans-Cinnamate => cis-3-(3-Carboxyethenyl)-3,5-cyclohexadiene-1,2-diol. trans-Cinnamate + Oxygen + NADH + H+ <=> cis-3-(3-Carboxyethenyl)-3,5-cyclohexadiene-1,2-diol + NAD+ (R06783, EC 1.14.12.19). Catalysed by 3-phenylpropionate/trans-cinnamate dioxygenase ferredoxin component: AV541_01515.
- 2-Carboxy-2,5-dihydro-5-oxofuran-2-acetate => 2-Oxo-2,3-dihydrofuran-5-acetate. 2-Carboxy-2,5-dihydro-5-oxofuran-2-acetate <=> 2-Oxo-2,3-dihydrofuran-5-acetate + CO2 (R03470, EC 4.1.1.44). Catalysed by 4-carboxymuconolactone decarboxylase: AV541_03205.
- 2,3-Dihydroxytoluene => 2-Hydroxy-6-keto-2,4-heptadienoate. 2,3-Dihydroxytoluene + Oxygen <=> 2-Hydroxy-6-keto-2,4-heptadienoate (R04089, EC 1.13.11.2). Catalysed by catechol 2,3-dioxygenase: AV541_06725.
- Phenol => 4-Hydroxybenzoate. 4-Hydroxybenzoate <=> Phenol + CO2 (R01238, EC 4.1.1.61). Catalysed by flavin prenyltransferase: AV541_01210.
- 4-Hydroxyphenylacetate => 3,4-Dihydroxyphenylacetate. 4-Hydroxyphenylacetate + Oxygen + NADH + H+ <=> 3,4-Dihydroxyphenylacetate + NAD+ + H2O (R02698, EC 1.14.14.9). Catalysed by 4-hydroxyphenylacetate 3-monooxygenase: AV541_05910; flavin reductase (NADH): AV541_05905.
- 3-Vinylcatechol => 2-Hydroxy-6-oxoocta-2,4,7-trienoate. 3-Vinylcatechol + Oxygen <=> 2-Hydroxy-6-oxoocta-2,4,7-trienoate (R05404, EC 1.13.11.2). Catalysed by catechol 2,3-dioxygenase: AV541_06725.
- Phenylpropanoate => cis-3-(Carboxy-ethyl)-3,5-cyclo-hexadiene-1,2-diol. Phenylpropanoate + Oxygen + NADH + H+ <=> cis-3-(Carboxy-ethyl)-3,5-cyclo-hexadiene-1,2-diol + NAD+ (R06782, EC 1.14.12.19). Catalysed by 3-phenylpropionate/trans-cinnamate dioxygenase ferredoxin component: AV541_01515.

The pathway described above: Degradation of aromatic compounds - Thermus parvatiensis
KEGG pathway tpar01220
Class: Pathway map
